A KEGG organism pathway
Organism: Halomonas sp. M1 (Prokaryotes > Bacteria > other Gammaproteobacteria > Halomonas)
Projected from a reference pathway through KEGG orthologs, so not all of it need apply to this organism.
Only part of this genome's gene assignments is listed here.

[Reaction sequence 1]
(1) Nitrate => Nitrite. Nitrite + Acceptor + H2O <=> Nitrate + Reduced acceptor (R00798, EC 1.7.99.-). Catalysed by nitrate reductase (cytochrome): napA (P8S55_10825). Alternatively: 2 Ferrocytochrome + Nitrate <=> 2 Ferricytochrome + Nitrite + H2O (R03071, EC 1.9.6.1). Catalysed by nitrate reductase (cytochrome): napA.
(2) Nitrite => Ammonia. Ammonia + 3 NAD+ + 2 H2O <=> Nitrite + 3 NADH + 3 H+ (R00787, EC 1.7.1.15, 1.7.1.4). Catalysed by nitrite reductase (NADH) large subunit: nirB (P8S55_07105); nitrite reductase (NADH) small subunit: nirD (P8S55_07110); nitrite reductase [NAD(P)H] large subunit: P8S55_07100.

The pathway described above: Nitrogen cycle - Halomonas sp. M1
KEGG pathway hamz01310
Class: Pathway map

[Modules complete in this genome]
- Dissimilatory nitrate reduction, nitrate => ammonia (M00530)
